KBase model GCF_001308145.2: D-Alanine metabolism
Organism: Weissella cibaria
3 reactions and 3 genes.
The model file names no subsystems; reactions are grouped by the subsystem or pathway that their identifiers have in BiGG, VMH, KEGG or MetaCyc, so a group may be only a fragment of its pathway.

1. alanine racemase (rxn00283_c0), EC 5.1.1.1
   L-Alanine <-> D-Alanine  (cytosol)
   Genes: AO080_RS00625 and AO080_RS09835

2. D-Alanine:2-oxoglutarate aminotransferase (rxn00849_c0), EC 2.6.1.21
   2-Oxoglutarate + D-Alanine <-> Pyruvate + D-Glutamate  (cytosol)
   Genes: AO080_RS00340

3. D-AlanineD-Alanine ligase (ADP-forming) (rxn00851_c0), EC 6.3.2.4
   ATP + 2 D-Alanine -> ADP + Phosphate + H+ + Ala-Ala  (cytosol)